24_shewanella_putrefaciens_gca_900636665 (hariszaf/metabolic_toy_model): genome-scale metabolic model of an organism or community that the file does not name
File 24_shewanella_putrefaciens_gca_900636665.sbml in the GitHub repository hariszaf/metabolic_toy_model.
kbase_compartment_data_c0: {'pH': 7, 'potential': 0, 'compartmentIndex': '0'}
kbase_compartment_data_e0: {'pH': 7, 'potential': 0, 'compartmentIndex': '0'}

The model has 1292 reactions, 1184 metabolites and 914 genes. Metabolites by compartment: cytosol 1108, extracellular 76.
The model file names no subsystems; reactions are grouped by the subsystem or pathway that their identifiers have in BiGG, VMH, KEGG or MetaCyc, so a group may be only a fragment of its pathway.

Subsystems (reactions, genes):
- Reactions with no subsystem: 326, 250
- Transport: 93, 122
- Exchange and demand reactions: 81, 0
- Purine metabolism: 73, 55
- Pyrimidine metabolism: 70, 36
- Fatty acid biosynthesis: 35, 24
- Porphyrin and chlorophyll metabolism: 28, 25
- Arginine and proline metabolism: 26, 46
- Glycine, serine and threonine metabolism: 24, 32
- Valine, leucine and isoleucine degradation: 23, 17
- Cysteine and methionine metabolism: 22, 22
- Alanine, aspartate and glutamate metabolism: 19, 24
- Phenylalanine, tyrosine and tryptophan biosynthesis: 19, 17
- Glycolysis / Gluconeogenesis: 18, 29
- Ubiquinone and other terpenoid-quinone biosynthesis: 18, 20
- Lipopolysaccharide biosynthesis: 17, 18
- Folate biosynthesis: 16, 19
- Pentose phosphate pathway: 16, 13
- Histidine metabolism: 15, 15
- Fatty acid elongation: 14, 9
- Pantothenate and CoA biosynthesis: 13, 10
- Nicotinate and nicotinamide metabolism: 13, 14
- Fatty Acid Degradation: 12, 11
- Citrate cycle (TCA cycle): 11, 9
- Valine, leucine and isoleucine biosynthesis: 11, 11
- Lysine biosynthesis: 11, 8
- Amino sugar and nucleotide sugar metabolism: 10, 13
- Pyruvate metabolism: 10, 11
- biotin biosynthesis I: 10, 13
- Vitamin B6 metabolism: 9, 8
- Riboflavin metabolism: 9, 8
- One carbon pool by folate: 9, 8
- Glyoxylate and dicarboxylate metabolism: 9, 22
- Starch and sucrose metabolism: 8, 6
- Pentose and glucuronate interconversions: 8, 7
- Terpenoid backbone biosynthesis: 8, 7
- Propanoate metabolism: 8, 12
- Peptidoglycan biosynthesis: 7, 5
- Thiamine metabolism: 7, 4
- Biotin metabolism: 7, 5
- molybdenum cofactor biosynthesis: 7, 8
- Glutathione metabolism: 6, 15
- Phenylalanine metabolism: 6, 15
- Glycerophospholipid metabolism: 6, 5
- Streptomycin biosynthesis: 5, 13
- superpathway of chorismate metabolism: 5, 4
- Methane metabolism: 5, 4
- Galactose metabolism: 5, 5
- beta-Alanine metabolism: 4, 5
- Fructose and mannose metabolism: 4, 3
- Lysine degradation: 4, 3
- Carbon fixation in photosynthetic organisms: 4, 4
- Nitrogen metabolism: 4, 4
- Sulfur metabolism: 3, 6
- Benzoate degradation: 3, 6
- D-Glutamine and D-glutamate metabolism: 3, 3
- Synthesis and degradation of ketone bodies: 3, 6
- Glycerolipid metabolism: 3, 8
- glycerol-3-phosphate to cytochrome bo oxidase electron transfer: 2, 1
- Taurine and hypotaurine metabolism: 2, 2
- 2-deoxy-D-glucose 6-phosphate degradation: 2, 2
- Inositol phosphate metabolism: 2, 1
- Tyrosine metabolism: 2, 2
- Geraniol degradation: 2, 3
- adenosylcobalamin biosynthesis II (aerobic): 2, 1
- D-Alanine metabolism: 2, 2
- Butanoate metabolism: 2, 8
- aerobic respiration I (cytochrome c): 2, 8
- long-chain fatty acid activation: 2, 6
- thiazole biosynthesis II (aerobic bacteria): 2, 2
- bis(guanylyl molybdenum cofactor) biosynthesis: 2, 1
- Biosynthesis of siderophore group nonribosomal peptides: 1, 1
- S-adenosyl-L-methionine cycle I: 1, 1
- superpathway of (Kdo)2-lipid A biosynthesis: 1, 1
- (aminomethyl)phosphonate degradation: 1, 1
- sporopollenin precursors biosynthesis: 1, 1
- Cyanoamino acid metabolism: 1, 2
- L-lysine biosynthesis I: 1, 1
- superpathway of phospholipid biosynthesis I (bacteria): 1, 1
- Ascorbate and aldarate metabolism: 1, 1
- superoxide radicals degradation: 1, 2
- Aminoacyl-tRNA biosynthesis: 1, 1
- rubber biosynthesis: 1, 1
- Lipid A-core biosynthesis (E. coli K-12): 1, 1
- glycerol degradation V: 1, 1
- formaldehyde oxidation II (glutathione-dependent): 1, 1
- heterolactic fermentation: 1, 1
- ATP biosynthesis: 1, 9
- superpathway of methylglyoxal degradation: 1, 1
- Biosynthesis of unsaturated fatty acids: 1, 1
- ophiobolin F biosynthesis: 1, 1
- phenylmercury acetate degradation: 1, 1
- Selenocompound metabolism: 1, 1
- L-valine degradation I: 1, 1
- Carbon fixation pathways in prokaryotes: 1, 2
- Aminobenzoate degradation: 1, 4
- superpathway of histidine, purine, and pyrimidine biosynthesis: 1, 1
- 9-decynoate biosynthesis: 1, 4
- superpathway of purine nucleotides de novo biosynthesis II: 1, 1
- pentose phosphate pathway (oxidative branch) I: 1, 1
- thiamine diphosphate biosynthesis I (E. coli): 1, 1
- cytidylyl molybdenum cofactor biosynthesis: 1, 1
- prenylated FMNH2 biosynthesis: 1, 1
- biotin biosynthesis II: 1, 1
- thiazole biosynthesis I (facultative anaerobic bacteria): 1, 1
- guanylyl molybdenum cofactor biosynthesis: 1, 1
- pyruvate fermentation to acetate and lactate I: 1, 3
- bis(tungstenpterin) cofactor biosynthesis: 1, 3
- methylerythritol phosphate pathway I: 1, 1
- lipoate biosynthesis and incorporation III (Bacillus): 1, 1
- pyoverdine I biosynthesis: 1, 1
- glycogen degradation I: 1, 1
- Tryptophan metabolism: 1, 0
- L-lysine degradation VII: 1, 0

Biomass reaction GramNegativeBiomass: 0.00280458 CoA + 0.00280458 ACP + 0.00280458 NAD + 0.00280458 NADP + 0.00280458 K+ + 0.00280458 Mg + 0.00280458 fe3 + 0.00280458 Ca2+ + 0.00280458 Cl- + 0.00280458 Co2+ + 0.00280458 Cu2+ + 0.00280458 FAD + 0.00280458 Fe2+ + 0.00280458 Mn2+ + 0.00280458 Sulfate + 0.00280458 Zn2+ + 0.00280458 Pyridoxal phosphate + 0.00280458 Riboflavin + 0.00280458 S-Adenosyl-L-methionine + 0.00280458 10-Formyltetrahydrofolate + 0.00280458 Tetrahydrofolate + 0.00280458 5-Methyltetrahydrofolate + 0.00280458 GSH + 0.00280458 Heme + 0.00280458 Siroheme + 0.00280458 Spermidine + 0.00280458 Putrescine + 0.00280458 TPP + 0.00280458 Ubiquinone-8 + 0.00280458 2-Demethylmenaquinone 8 + 0.00280458 Menaquinone 8 + 0.00280458 Calomide + 0.00280458 BIOT + 0.00280458 UDP-N-acetylglucosamine + 0.00280458 FMN + 0.0311018 Stearoylcardiolipin (B. subtilis) + 0.0311018 Phosphatidylglycerol dioctadecanoyl + 0.0311018 phosphatidylethanolamine dioctadecanoyl + 0.0250024 core oligosaccharide lipid A + 0.0250024 Bactoprenyl diphosphate + 0.0250024 Peptidoglycan polymer (n subunits) + 0.218776 L-Glutamate + 35.5467 H2O + 0.509142 Glycine + 0.427324 L-Alanine + 0.285031 L-Lysine + 0.200544 L-Aspartate + 0.246345 L-Arginine + 0.218776 L-Glutamine + 0.1792 L-Serine + 0.127619 L-Methionine + 0.0471346 L-Tryptophan + 0.154299 L-Phenylalanine + 0.120504 L-Tyrosine + 0.0760378 L-Cysteine + 0.374853 L-Leucine + 0.0791505 L-Histidine + 0.184092 L-Proline + 0.200544 L-Asparagine + 0.351731 L-Valine + 0.210772 L-Threonine + 0.241453 L-Isoleucine + 0.0160158 dATP + 0.0160158 dGTP + 0.0160158 dCTP + 0.0160158 TTP + 40.1101 ATP + 0.135368 GTP + 0.0840795 CTP + 0.0908058 UTP + Protein biosynthesis + DNA replication + RNA transcription => 0.00280458 apo-ACP + 39.9972 Phosphate + 0.00280458 Dimethylbenzimidazole + 0.00280458 Cobinamide + 0.0250024 Peptidoglycan polymer (n-1 subunits) + 0.48446 PPi + 40 ADP + 40 H+ + Biomass